One subsystem of Andres (Talon-Jost/SynCom), a genome-scale metabolic model of an organism or community that the file does not name: 12 reactions and 4 genes.

1. Adenosine:phosphate alpha-D-ribosyltransferase, EC 2.4.2.1
   Phosphate + Adenosine <-> Adenine + Ribose 1-phosphate  (cytosol)
   Genes: gnl_DSMZ_unitig_0_quiver_consensus_6061072_6060356

2. Deoxyadenosine:orthophosphate ribosyltransferase, EC 2.4.2.1
   Phosphate + Deoxyadenosine <-> Adenine + deoxyribose-1-phosphate  (cytosol)
   Genes: gnl_DSMZ_unitig_0_quiver_consensus_6061072_6060356

3. Deoxyguanosine:orthophosphate ribosyltransferase, EC 2.4.2.1
   Phosphate + Deoxyguanosine <-> Guanine + deoxyribose-1-phosphate  (cytosol)
   Genes: gnl_DSMZ_unitig_0_quiver_consensus_6061072_6060356

4. guanosine:phosphate alpha-D-ribosyltransferase, EC 2.4.2.1
   Phosphate + Guanosine <-> Ribose 1-phosphate + Guanine  (cytosol)
   Genes: gnl_DSMZ_unitig_0_quiver_consensus_6061072_6060356

5. inosine:phosphate alpha-D-ribosyltransferase, EC 2.4.2.1
   Phosphate + Inosine <-> Ribose 1-phosphate + HYXN  (cytosol)
   Genes: gnl_DSMZ_unitig_0_quiver_consensus_6061072_6060356

6. Deoxyinosine:orthophosphate ribosyltransferase, EC 2.4.2.1
   Phosphate + Deoxyinosine <-> HYXN + deoxyribose-1-phosphate  (cytosol)
   Genes: gnl_DSMZ_unitig_0_quiver_consensus_6061072_6060356

7. deoxyuridine:orthophosphate 2-deoxy-D-ribosyltransferase, EC 2.4.2.1
   Phosphate + Deoxyuridine <-> Uracil + deoxyribose-1-phosphate  (cytosol)
   Genes: gnl_DSMZ_unitig_0_quiver_consensus_6061072_6060356

8. purine-nucleoside:phosphate ribosyltransferase, EC 2.4.2.1
   Phosphate + Nebularine <-> Ribose 1-phosphate + Purine  (cytosol)
   Genes: gnl_DSMZ_unitig_0_quiver_consensus_6061072_6060356

9. Chorismate pyruvatemutase, EC 5.4.99.5
   Chorismate -> Prephenate  (cytosol)
   Genes: gnl_DSMZ_unitig_0_quiver_consensus_3318913_3317789 or gnl_DSMZ_unitig_0_quiver_consensus_4908018_4909316 or gnl_DSMZ_unitig_0_quiver_consensus_4976810_4975719

10. N-Ribosylnicotinamide:orthophosphate ribosyltransferase, EC 2.4.2.1
   Phosphate + N-Ribosylnicotinamide -> H+ + Ribose 1-phosphate + Nicotinamide  (cytosol)
   Genes: gnl_DSMZ_unitig_0_quiver_consensus_6061072_6060356

11. Nicotinate D-ribonucleoside:orthophosphate ribosyltransferase, EC 2.4.2.1
   Phosphate + Nicotinate D-ribonucleoside -> H+ + Ribose 1-phosphate + Niacin  (cytosol)
   Genes: gnl_DSMZ_unitig_0_quiver_consensus_6061072_6060356

12. Xanthosine:orthophosphate ribosyltransferase, EC 2.4.2.1
   Phosphate + Xanthosine -> Ribose 1-phosphate + XAN  (cytosol)
   Genes: gnl_DSMZ_unitig_0_quiver_consensus_6061072_6060356

Genes: gnl_DSMZ_unitig_0_quiver_consensus_6061072_6060356, gnl_DSMZ_unitig_0_quiver_consensus_3318913_3317789, gnl_DSMZ_unitig_0_quiver_consensus_4908018_4909316, gnl_DSMZ_unitig_0_quiver_consensus_4976810_4975719

Subsystem: salinosporamide A biosynthesis